Chlorocyclohexane and chlorobenzene degradation in Bacillus amyloliquefaciens LL3
Subsystem of Path2Models BMID000000140259, a genome-scale metabolic model of Bacillus amyloliquefaciens LL3. It holds 1 reaction and 1 gene.
The model assigns no subsystems; reactions are grouped by the KEGG pathway of their KEGG reaction, so a group may be only a fragment of its pathway. Arrows are two-way because the pipeline did not curate directions.

1. Chloroacetic acid halidohydrolase, EC 3.8.1.10, 3.8.1.2, 3.8.1.3, 3.8.1.9
   H(+) + glycolate + Cl(-) ⇌ chloroacetate + H2O  (intracellular)
   Genes: LL3_00194
   KEGG R05287